One subsystem of GCF_009876385.1 (pascalaldo/bigg_models_data), a genome-scale metabolic model of an organism or community that the file does not name: 125 reactions and 176 genes (part 2 of 2).
The model file names no subsystems; reactions are grouped by the subsystem or pathway that their identifiers have in BiGG, VMH, KEGG or MetaCyc, so a group may be only a fragment of its pathway.

62. L-leucine transport via ABC system
   ATP [cytosol] + H2O [cytosol] + L-Leucine [extracellular space] => ADP [cytosol] + H+ [cytosol] + L-Leucine [cytosol] + Phosphate [cytosol]
   Genes: CLOINNGCF_009876385_03235 or CLOINNGCF_009876385_07435 or CLOINNGCF_009876385_10175 or CLOINNGCF_009876385_10180 or (CLOINNGCF_009876385_01985 and CLOINNGCF_009876385_01990 and CLOINNGCF_009876385_01995 and CLOINNGCF_009876385_02000 and CLOINNGCF_009876385_02005)
   Rhea 29807, 29808; MetaNetX MNXR101054

63. L leucine reversible transport via proton symport
   H+ [extracellular space] + L-Leucine [extracellular space] => H+ [cytosol] + L-Leucine [cytosol]
   Genes: CLOINNGCF_009876385_19960 or CLOINNGCF_009876385_22025 or (CLOINNGCF_009876385_22020 and CLOINNGCF_009876385_22025)
   MetaNetX MNXR101055

64. Tripeptide transport
   ATP [cytosol] + H2O [cytosol] + Lysine-glutamine-glycine tripeptide [extracellular space] => ADP [cytosol] + H+ [cytosol] + Lysine-glutamine-glycine tripeptide [cytosol] + Phosphate [cytosol]

65. MALTHPabc
   ATP [cytosol] + H2O [cytosol] + Maltoheptaose [extracellular space] => ADP [cytosol] + H+ [cytosol] + Maltoheptaose [cytosol] + Phosphate [cytosol]
   Genes: CLOINNGCF_009876385_22035
   MetaNetX MNXR101352

66. Maltohexaose transport via ABC system
   ATP [cytosol] + H2O [cytosol] + Maltohexaose [extracellular space] => ADP [cytosol] + H+ [cytosol] + Maltohexaose [cytosol] + Phosphate [cytosol]
   Genes: CLOINNGCF_009876385_21905
   MetaNetX MNXR101353

67. Maltotriose transport via ABC system, EC 3.6.3
   ATP [cytosol] + H2O [cytosol] + Maltotriose [extracellular space] => ADP [cytosol] + H+ [cytosol] + Maltotriose [cytosol] + Phosphate [cytosol]
   Genes: CLOINNGCF_009876385_21905
   MetaNetX MNXR101358

68. Maltose transport via ABC system, EC 3.6.3.19
   ATP [cytosol] + H2O [cytosol] + Maltose [extracellular space] => ADP [cytosol] + H+ [cytosol] + Maltose [cytosol] + Phosphate [cytosol]
   Genes: CLOINNGCF_009876385_21905 or CLOINNGCF_009876385_21920 or CLOINNGCF_009876385_22035 or (CLOINNGCF_009876385_04030 and CLOINNGCF_009876385_21635 and CLOINNGCF_009876385_21640)
   Rhea 22132, 22133; MetaNetX MNXR101362

69. Maltose transport via PEP:Pyr PTS
   Maltose [extracellular space] + Phosphoenolpyruvate [cytosol] => Maltose 6'-phosphate [cytosol] + Pyruvate [cytosol]
   Genes: (CLOINNGCF_009876385_12810 and CLOINNGCF_009876385_13995) or (CLOINNGCF_009876385_05930 and CLOINNGCF_009876385_08830 and CLOINNGCF_009876385_12480) or (CLOINNGCF_009876385_08830 and CLOINNGCF_009876385_10280 and CLOINNGCF_009876385_11525 and CLOINNGCF_009876385_12480)
   MetaNetX MNXR101363

70. Malate HNa lactate antiporter
   2 H+ [extracellular space] + L-Lactate [cytosol] + L-Malate [extracellular space] + Sodium [cytosol] => 2 H+ [cytosol] + L-Lactate [extracellular space] + L-Malate [cytosol] + Sodium [extracellular space]
   Genes: CLOINNGCF_009876385_18265
   MetaNetX MNXR101369

71. Na+/malate symporter
   L-Malate [extracellular space] + Sodium [extracellular space] => L-Malate [periplasm] + Sodium [periplasm]
   MetaNetX MNXR101368

72. D-mannose transport via PEP:Pyr PTS
   D-Mannose [extracellular space] + Phosphoenolpyruvate [cytosol] => D-Mannose 6-phosphate [cytosol] + Pyruvate [cytosol]
   Genes: (CLOINNGCF_009876385_01860 and CLOINNGCF_009876385_11505) or (CLOINNGCF_009876385_03935 and CLOINNGCF_009876385_11505) or (CLOINNGCF_009876385_06085 and CLOINNGCF_009876385_10105) or (CLOINNGCF_009876385_02310 and CLOINNGCF_009876385_02315 and CLOINNGCF_009876385_06760) or (CLOINNGCF_009876385_08830 and CLOINNGCF_009876385_10290 and CLOINNGCF_009876385_12480) or (CLOINNGCF_009876385_08830 and CLOINNGCF_009876385_10295 and CLOINNGCF_009876385_12480) or (CLOINNGCF_009876385_08830 and CLOINNGCF_009876385_10300 and CLOINNGCF_009876385_12480) or (CLOINNGCF_009876385_08830 and CLOINNGCF_009876385_12480 and CLOINNGCF_009876385_18875) or (CLOINNGCF_009876385_00485 and CLOINNGCF_009876385_00490 and CLOINNGCF_009876385_00495 and CLOINNGCF_009876385_00505) or (CLOINNGCF_009876385_03940 and CLOINNGCF_009876385_08830 and CLOINNGCF_009876385_11525 and CLOINNGCF_009876385_12480) or (CLOINNGCF_009876385_07910 and CLOINNGCF_009876385_10970 and CLOINNGCF_009876385_14075 and CLOINNGCF_009876385_22125) or (CLOINNGCF_009876385_11070 and CLOINNGCF_009876385_16820 and CLOINNGCF_009876385_17500 and CLOINNGCF_009876385_18350)
   MetaNetX MNXR101401

73. L-Methionine S-oxide transport via ABC system
   ATP [cytosol] + H2O [cytosol] + L-Methionine Sulfoxide [extracellular space] => ADP [cytosol] + H+ [cytosol] + L-Methionine Sulfoxide [cytosol] + Phosphate [cytosol]
   Genes: CLOINNGCF_009876385_06660

74. L-Methionine R-oxide transport via ABC system
   ATP [cytosol] + H2O [cytosol] + L-methionine-R-sulfoxide [extracellular space] => ADP [cytosol] + H+ [cytosol] + L-methionine-R-sulfoxide [cytosol] + Phosphate [cytosol]
   Genes: CLOINNGCF_009876385_06660

75. L methionine S oxide transport via ABC system
   ATP [cytosol] + H2O [cytosol] + L Methionine S oxide [extracellular space] => ADP [cytosol] + H+ [cytosol] + L Methionine S oxide [cytosol] + Phosphate [cytosol]
   Genes: CLOINNGCF_009876385_06670 or CLOINNGCF_009876385_07435
   MetaNetX MNXR101482

76. L-methionine transport via ABC system
   ATP [cytosol] + H2O [cytosol] + L-Methionine [extracellular space] => ADP [cytosol] + H+ [cytosol] + L-Methionine [cytosol] + Phosphate [cytosol]
   Genes: CLOINNGCF_009876385_03235 or CLOINNGCF_009876385_06670 or CLOINNGCF_009876385_07435 or CLOINNGCF_009876385_10175 or CLOINNGCF_009876385_10180 or CLOINNGCF_009876385_12425 or (CLOINNGCF_009876385_06660 and CLOINNGCF_009876385_12425) or (CLOINNGCF_009876385_06665 and CLOINNGCF_009876385_06670)
   Rhea 29779, 29780; MetaNetX MNXR101489

77. Magnesium transport in/out via permease (no H+)
   Magnesium [cytosol] <=> Magnesium [extracellular space]
   Genes: CLOINNGCF_009876385_03105 or CLOINNGCF_009876385_06480 or CLOINNGCF_009876385_07665 or CLOINNGCF_009876385_09840 or CLOINNGCF_009876385_15895 or CLOINNGCF_009876385_16465
   Rhea 29827, 29828; MetaNetX MNXR101507

78. Mannitol transport via PEP:Pyr PTS
   D-Mannitol [extracellular space] + Phosphoenolpyruvate [cytosol] => D-Mannitol 1-phosphate [cytosol] + Pyruvate [cytosol]
   Genes: CLOINNGCF_009876385_15005 or (CLOINNGCF_009876385_08830 and CLOINNGCF_009876385_12480) or (CLOINNGCF_009876385_08830 and CLOINNGCF_009876385_12480 and CLOINNGCF_009876385_15005) or (CLOINNGCF_009876385_08830 and CLOINNGCF_009876385_12480 and CLOINNGCF_009876385_15010)
   MetaNetX MNXR101677

79. Manganese transport via ABC system, EC 3.6.3.35
   ATP [cytosol] + H2O [cytosol] + Manganese [extracellular space] => ADP [cytosol] + H+ [cytosol] + Manganese [cytosol] + Phosphate [cytosol]
   Genes: CLOINNGCF_009876385_01435 or CLOINNGCF_009876385_21460
   Rhea 17365, 17366; MetaNetX MNXR101680

80. Methanesulfonate transport via ABC system
   ATP [cytosol] + H2O [cytosol] + Methanesulfonate [extracellular space] => ADP [cytosol] + H+ [cytosol] + Methanesulfonate [cytosol] + Phosphate [cytosol]
   Genes: CLOINNGCF_009876385_00395
   MetaNetX MNXR101741

81. Sodium proton antiporter (H:NA is 2)
   2 H+ [extracellular space] + Sodium [cytosol] => 2 H+ [cytosol] + Sodium [extracellular space]
   Genes: CLOINNGCF_009876385_03535
   Rhea 29251, 29252; MetaNetX MNXR101915

82. Ammonia ireversible transport (periplasm)
   H+ [periplasm] + Ammonium [periplasm] => H+ [cytosol] + Ammonium [cytosol]
   Genes: CLOINNGCF_009876385_05625
   MetaNetX MNXR101953

83. Phosphate transport via ABC system, EC 3.6.3.27
   ATP [cytosol] + H2O [cytosol] + Phosphate [extracellular space] => ADP [cytosol] + H+ [cytosol] + 2 Phosphate [cytosol]
   Genes: CLOINNGCF_009876385_10870 or CLOINNGCF_009876385_15135 or CLOINNGCF_009876385_15140 or CLOINNGCF_009876385_15145 or CLOINNGCF_009876385_19435 or (CLOINNGCF_009876385_15130 and CLOINNGCF_009876385_15145)
   Rhea 24440, 24441; MetaNetX MNXR102870

84. Tripeptide Opp3 transport
   ATP [cytosol] + H2O [cytosol] + Proline-histidine-glutamine tripeptide [extracellular space] => ADP [cytosol] + H+ [cytosol] + Phosphate [cytosol] + Proline-histidine-glutamine tripeptide [cytosol]
   Genes: CLOINNGCF_009876385_01965

85. L-proline transport via ABC system
   ATP [cytosol] + H2O [cytosol] + L-Proline [extracellular space] => ADP [cytosol] + H+ [cytosol] + Phosphate [cytosol] + L-Proline [cytosol]
   Genes: CLOINNGCF_009876385_03235 or CLOINNGCF_009876385_07435 or CLOINNGCF_009876385_10175 or CLOINNGCF_009876385_10180 or CLOINNGCF_009876385_15555 or (CLOINNGCF_009876385_12755 and CLOINNGCF_009876385_15560)
   Rhea 29815, 29816; MetaNetX MNXR103210

86. Putrescine transport via ABC system, EC 3.6.3.31
   ATP [cytosol] + H2O [cytosol] + Putrescine [extracellular space] => ADP [cytosol] + H+ [cytosol] + Phosphate [cytosol] + Putrescine [cytosol]
   Genes: CLOINNGCF_009876385_18200 or CLOINNGCF_009876385_20445 or (CLOINNGCF_009876385_17600 and CLOINNGCF_009876385_18100) or (CLOINNGCF_009876385_17600 and CLOINNGCF_009876385_18200) or (CLOINNGCF_009876385_17600 and CLOINNGCF_009876385_17605 and CLOINNGCF_009876385_17610)
   Rhea 29995, 29996; MetaNetX MNXR103338

87. Raffinose transport in via proton symport
   H+ [extracellular space] + Raffinose [extracellular space] => H+ [cytosol] + Raffinose [cytosol]
   MetaNetX MNXR103416

88. Riboflavin transport in via proton symport
   H+ [extracellular space] + Riboflavin C17H20N4O6 [extracellular space] => H+ [cytosol] + Riboflavin C17H20N4O6 [cytosol]
   Genes: CLOINNGCF_009876385_17670 or (CLOINNGCF_009876385_18155 and CLOINNGCF_009876385_18160 and CLOINNGCF_009876385_18165)
   MetaNetX MNXR104030

89. Salicin transport via PEP:Pyr PTS
   Phosphoenolpyruvate [cytosol] + Salicin [extracellular space] => Pyruvate [cytosol] + Salicin 6-phosphate [cytosol]
   Genes: CLOINNGCF_009876385_02485 or (CLOINNGCF_009876385_08830 and CLOINNGCF_009876385_12480) or (CLOINNGCF_009876385_08830 and CLOINNGCF_009876385_12480 and CLOINNGCF_009876385_18130)
   MetaNetX MNXR104266

90. Tripeptide transport
   ATP [cytosol] + H2O [cytosol] + Serine-glutamine-glycine tripeptide [extracellular space] => ADP [cytosol] + H+ [cytosol] + Phosphate [cytosol] + Serine-glutamine-glycine tripeptide [cytosol]
   Genes: CLOINNGCF_009876385_01965

91. Siderophore Mediated Iron Acquisition: Staphyloferrin B transport via ABC
   ATP [cytosol] + H2O [cytosol] + Iron bound extracellular staphyloferrin A [extracellular space] => ADP [cytosol] + Fe2+ [cytosol] + H+ [cytosol] + Phosphate [cytosol] + Staphyloferrin A [cytosol]
   Genes: CLOINNGCF_009876385_05045

92. Siderophore Mediated Iron Acquisition: Staphyloferrin A export
   ATP [cytosol] + H2O [cytosol] + Staphyloferrin A [cytosol] => ADP [cytosol] + H+ [cytosol] + Phosphate [cytosol] + Staphyloferrin A [extracellular space]
   Genes: CLOINNGCF_009876385_05045

93. STFRNAt
   Staphyloferrin A [cytosol] => Staphyloferrin A [extracellular space]
   Genes: CLOINNGCF_009876385_17635

94. Sulfate transport in via proton symport
   H+ [extracellular space] + Sulfate [extracellular space] => H+ [cytosol] + Sulfate [cytosol]
   Genes: CLOINNGCF_009876385_06375
   Rhea 28574, 28575; MetaNetX MNXR104466

95. Spermidine transport via ABC system, EC 3.6.3.31
   ATP [cytosol] + H2O [cytosol] + Spermidine [extracellular space] => ADP [cytosol] + H+ [cytosol] + Phosphate [cytosol] + Spermidine [cytosol]
   Genes: CLOINNGCF_009876385_17600 or CLOINNGCF_009876385_17610 or CLOINNGCF_009876385_20445 or (CLOINNGCF_009876385_17600 and CLOINNGCF_009876385_18100) or (CLOINNGCF_009876385_17600 and CLOINNGCF_009876385_18200)
   Rhea 29999, 30000; MetaNetX MNXR104494

96. Sucrose transport via PEP:Pyr PTS
   Phosphoenolpyruvate [cytosol] + Sucrose [extracellular space] => Pyruvate [cytosol] + Sucrose 6-phosphate [cytosol]
   Genes: CLOINNGCF_009876385_14385 or (CLOINNGCF_009876385_08830 and CLOINNGCF_009876385_12480) or (CLOINNGCF_009876385_08830 and CLOINNGCF_009876385_12480 and CLOINNGCF_009876385_22170)
   MetaNetX MNXR104643

97. Sulfate transport via ABC system, EC 3.6.3.25
   ATP [cytosol] + H2O [cytosol] + Sulfate [extracellular space] => ADP [cytosol] + H+ [cytosol] + Phosphate [cytosol] + Sulfate [cytosol]
   Genes: CLOINNGCF_009876385_07840 or CLOINNGCF_009876385_18200 or CLOINNGCF_009876385_20445
   Rhea 10192, 10193; MetaNetX MNXR104655

98. Sulfur diffusion
   Sulfur [extracellular space] <=> Sulfur [cytosol]
   Genes: none (spontaneous)
   MetaNetX MNXR138845

99. Trehalose transport via PEP:Pyr PTS, EC 2.7.1.69
   Phosphoenolpyruvate [cytosol] + Trehalose [extracellular space] => Pyruvate [cytosol] + Alpha,alpha'-Trehalose 6-phosphate [cytosol]
   Genes: CLOINNGCF_009876385_08830 and CLOINNGCF_009876385_12480
   MetaNetX MNXR104931

100. Uracil transport in via proton symport
   H+ [extracellular space] + Uracil [extracellular space] => H+ [cytosol] + Uracil [cytosol]
   Genes: CLOINNGCF_009876385_07180
   Rhea 29239, 29240; MetaNetX MNXR105148

101. L-valine transport via ABC system
   ATP [cytosol] + H2O [cytosol] + L-Valine [extracellular space] => ADP [cytosol] + H+ [cytosol] + Phosphate [cytosol] + L-Valine [cytosol]
   Genes: CLOINNGCF_009876385_03235 or CLOINNGCF_009876385_07435 or CLOINNGCF_009876385_10175 or CLOINNGCF_009876385_10180 or (CLOINNGCF_009876385_01985 and CLOINNGCF_009876385_01990 and CLOINNGCF_009876385_01995 and CLOINNGCF_009876385_02000 and CLOINNGCF_009876385_02005)
   Rhea 29803, 29804; MetaNetX MNXR105187

102. L valine reversible transport via proton symport
   H+ [extracellular space] + L-Valine [extracellular space] => H+ [cytosol] + L-Valine [cytosol]
   Genes: CLOINNGCF_009876385_19960 or CLOINNGCF_009876385_22025 or (CLOINNGCF_009876385_22020 and CLOINNGCF_009876385_22025)
   MetaNetX MNXR105188

103. Xanthine transport in via proton symport
   H+ [extracellular space] + Xanthine [extracellular space] => H+ [cytosol] + Xanthine [cytosol]
   Genes: CLOINNGCF_009876385_01415
   Rhea 29663, 29664; MetaNetX MNXR105227

104. D-xylose transport via ABC system
   ATP [cytosol] + H2O [cytosol] + D-Xylose [extracellular space] => ADP [cytosol] + H+ [cytosol] + Phosphate [cytosol] + D-Xylose [cytosol]
   Genes: (CLOINNGCF_009876385_05420 and CLOINNGCF_009876385_05430) or (CLOINNGCF_009876385_08810 and CLOINNGCF_009876385_08815 and CLOINNGCF_009876385_08820)
   Rhea 29899, 29900; MetaNetX MNXR105268

105. D-xylose transport in via proton symport
   H+ [extracellular space] + D-Xylose [extracellular space] => H+ [cytosol] + D-Xylose [cytosol]
   Genes: CLOINNGCF_009876385_21925
   Rhea 28959, 28960; MetaNetX MNXR105271

106. Zinc transport via ABC system, EC 3.6.3.5
   ATP [cytosol] + H2O [cytosol] + Zinc [extracellular space] => ADP [cytosol] + H+ [cytosol] + Phosphate [cytosol] + Zinc [cytosol]
   Genes: CLOINNGCF_009876385_03140 or CLOINNGCF_009876385_08770 or CLOINNGCF_009876385_08890 or CLOINNGCF_009876385_14970 or CLOINNGCF_009876385_15480 or (CLOINNGCF_009876385_00775 and CLOINNGCF_009876385_15480) or (CLOINNGCF_009876385_08800 and CLOINNGCF_009876385_14970)
   Rhea 29795, 29796; MetaNetX MNXR105281

107. Facilitated diffusion
   Folate [extracellular space] => Folate [cytosol]
   Genes: CLOINNGCF_009876385_18155 and CLOINNGCF_009876385_18160 and CLOINNGCF_009876385_18165
   MetaNetX MNXR105408

108. Acetoin transport via ABC system
   R Acetoin [extracellular space] + ATP [cytosol] + H2O [cytosol] => R Acetoin [cytosol] + ADP [cytosol] + H+ [cytosol] + Phosphate [cytosol]
   Genes: CLOINNGCF_009876385_16375 or (CLOINNGCF_009876385_05895 and CLOINNGCF_009876385_14470 and CLOINNGCF_009876385_16370)
   MetaNetX MNXR95424

109. Acetoin efflux  via ABC system
   R Acetoin [cytosol] + ATP [cytosol] + H2O [cytosol] => R Acetoin [extracellular space] + ADP [cytosol] + H+ [cytosol] + Phosphate [cytosol]
   Genes: CLOINNGCF_009876385_05895 and CLOINNGCF_009876385_14470 and CLOINNGCF_009876385_16370
   MetaNetX MNXR95425

110. Choline transport via ABC system
   ATP [cytosol] + Choline [extracellular space] + H2O [cytosol] => ADP [cytosol] + Choline [cytosol] + H+ [cytosol] + Phosphate [cytosol]
   Genes: CLOINNGCF_009876385_04565 or CLOINNGCF_009876385_15555 or CLOINNGCF_009876385_16700 or (CLOINNGCF_009876385_00020 and CLOINNGCF_009876385_00025 and CLOINNGCF_009876385_15555)
   Rhea 38715, 38716; MetaNetX MNXR96691

111. T00114b
   ATP [cytosol] + Choline [cytosol] + H2O [cytosol] => ADP [cytosol] + Choline [extracellular space] + H+ [cytosol] + Phosphate [cytosol]

112. Cobalt (Co+2) transport via diffusion (extracellular to cytoplasm)
   Co2+ [cytosol] <=> Co2+ [extracellular space]
   Genes: CLOINNGCF_009876385_03105 or CLOINNGCF_009876385_06480 or CLOINNGCF_009876385_07665
   Rhea 28578, 28579; MetaNetX MNXR96821

113. Cobalt transport via ABC system
   ATP [cytosol] + Co2+ [extracellular space] + H2O [cytosol] => ADP [cytosol] + Co2+ [cytosol] + H+ [cytosol] + Phosphate [cytosol]
   Genes: (CLOINNGCF_009876385_08800 and CLOINNGCF_009876385_14970) or (CLOINNGCF_009876385_14790 and CLOINNGCF_009876385_14795) or (CLOINNGCF_009876385_18155 and CLOINNGCF_009876385_18160 and CLOINNGCF_009876385_18165)
   Rhea 32779, 32780; MetaNetX MNXR96862

114. Copper transport via ABC system, EC 3.6.3.4
   ATP [cytosol] + Copper [extracellular space] + H2O [cytosol] => ADP [cytosol] + Copper [cytosol] + H+ [cytosol] + Phosphate [cytosol]
   Genes: CLOINNGCF_009876385_10335 or CLOINNGCF_009876385_21780
   Rhea 10376, 10377; MetaNetX MNXR96952

115. Copper export via ATPase, EC 3.6.3.4
   ATP [cytosol] + Copper [cytosol] + H2O [cytosol] => ADP [cytosol] + Copper [extracellular space] + H+ [cytosol] + Phosphate [cytosol]
   Genes: CLOINNGCF_009876385_10335 or CLOINNGCF_009876385_20515
   Rhea 10376, 10377; MetaNetX MNXR96950

116. D-methionine transport via ABC system
   ATP [cytosol] + H2O [cytosol] + D-Methionine [extracellular space] => ADP [cytosol] + H+ [cytosol] + D-Methionine [cytosol] + Phosphate [cytosol]
   Genes: CLOINNGCF_009876385_06670 or CLOINNGCF_009876385_07435 or CLOINNGCF_009876385_12425 or (CLOINNGCF_009876385_06660 and CLOINNGCF_009876385_12410) or (CLOINNGCF_009876385_06660 and CLOINNGCF_009876385_12425) or (CLOINNGCF_009876385_06665 and CLOINNGCF_009876385_06670)
   Rhea 29767, 29768; MetaNetX MNXR101472

117. Methionine antiporter
   H+ [extracellular space] + D-Methionine [cytosol] => H+ [cytosol] + D-Methionine [extracellular space]
   Genes: CLOINNGCF_009876385_08325

118. Nickel transport via ABC system, EC 3.6.3.24
   ATP [cytosol] + H2O [cytosol] + Nickel [extracellular space] => ADP [cytosol] + H+ [cytosol] + Nickel [cytosol] + Phosphate [cytosol]
   Genes: CLOINNGCF_009876385_12410 or CLOINNGCF_009876385_14970 or (CLOINNGCF_009876385_08800 and CLOINNGCF_009876385_14970)
   Rhea 15557, 15558; MetaNetX MNXR101959

119. Nickel transport in/out via permease(noH+)
   Nickel [cytosol] <=> Nickel [extracellular space]
   Genes: CLOINNGCF_009876385_06480
   Rhea 29831, 29832; MetaNetX MNXR101958

120. D-ribose transport via ABC system, EC 3.6.3.17
   ATP [cytosol] + H2O [cytosol] + D-Ribose [extracellular space] => ADP [cytosol] + H+ [cytosol] + Phosphate [cytosol] + D-Ribose [cytosol]
   Genes: CLOINNGCF_009876385_05425 or CLOINNGCF_009876385_05430 or CLOINNGCF_009876385_14455 or CLOINNGCF_009876385_22035 or (CLOINNGCF_009876385_04015 and CLOINNGCF_009876385_05430) or (CLOINNGCF_009876385_04015 and CLOINNGCF_009876385_05420 and CLOINNGCF_009876385_05430) or (CLOINNGCF_009876385_04030 and CLOINNGCF_009876385_21635 and CLOINNGCF_009876385_21640)
   Rhea 29903, 29904; MetaNetX MNXR104034

121. D ribose transport out via ABC system
   ATP [cytosol] + H2O [cytosol] + D-Ribose [cytosol] => ADP [cytosol] + H+ [cytosol] + Phosphate [cytosol] + D-Ribose [extracellular space]
   Genes: CLOINNGCF_009876385_04015 and CLOINNGCF_009876385_05430
   Rhea 29903, 29904; MetaNetX MNXR104035

Boundary reactions, extracellular space, both ways: 4-Hydroxy-benzyl alcohol; Coenzyme A; Chloride.

Boundary reactions, cytosol, both ways: Hydrogen.

Subsystem: Transport